One subsystem of AGORA 1.03 Prevotella veroralis DSM 19559, a genome-scale metabolic model of Prevotella veroralis DSM 19559: 6 reactions and 6 genes.

1. 2-dehydro-3-deoxy-6-phosphogalactonate aldolase, EC 4.1.2.21, 4.1.2.55
   2-Dehydro-3-deoxy-D-galactonate 6-phosphate <=> Glyceraldehyde 3-phosphate + pyruvate  (cytosol)
   Genes: g.29670.CDS.1607

2. b-galactosidase, EC 3.2.1.108, 3.2.1.23
   H2O + Lactose => D-Galactose + D-glucose  (cytosol)
   Genes: (g.29670.CDS.1500 or g.29670.CDS.1087 or g.29670.CDS.1275) or (g.29670.CDS.1275 or g.29670.CDS.1087 or g.29670.CDS.1500)

3. Galactokinase
   ATP + D-Galactose => ADP + (2R,3R,4S,5R,6R)-3,4,5-trihydroxy-6-(hydroxymethyl)oxan-2-yl phosphate + H+  (cytosol)
   Genes: g.29670.CDS.1554

4. UDPglucose-Hexose-1-Phosphate Uridylyltransferase, EC 2.7.7.12
   (2R,3R,4S,5R,6R)-3,4,5-trihydroxy-6-(hydroxymethyl)oxan-2-yl phosphate + UDPglucose <=> D-Glucose 1-phosphate + UDP-D-galactose(2-)  (cytosol)

5. UTP-Glucose-1-Phosphate Uridylyltransferase
   D-Glucose 1-phosphate + H+ + UTP <=> Diphosphate + UDPglucose  (cytosol)
   Genes: unknown gene

6. UDPglucose 4-Epimerase, EC 5.1.3.2
   UDPglucose <=> UDP-D-galactose(2-)  (cytosol)
   Genes: g.29670.CDS.2346

Genes: g.29670.CDS.1607, g.29670.CDS.1554, g.29670.CDS.1500, g.29670.CDS.1087, g.29670.CDS.1275, g.29670.CDS.2346

Subsystem: Galactose metabolism